Luo2022 - iLJ1162-genome-scale metabolic network Shewanella oneidensis MR-1 (matthew169169/aivc): Chloroalkane and chloroalkene degradation
Organism: Shewanella oneidensis MR-1
3 reactions and 8 genes.
The model file names no subsystems; reactions are grouped by the subsystem or pathway that their identifiers have in BiGG, VMH, KEGG or MetaCyc, so a group may be only a fragment of its pathway.

1. trans-3-Chloro-2-propene-1-ol:NAD+ oxidoreductase, EC 1.1.1.1
   NAD + trans-3-Chloro-2-propene-1-ol <=> NADH + H+ + 3-Chloroallyl aldehyde  (cytosol)
   Genes: SO_2136 or SO_2477 or SO_A0164 or SO_1490

2. cis-3-Chloro-2-propene-1-ol:NAD+ oxidoreductase, EC 1.1.1.1
   NAD + cis-3-Chloro-2-propene-1-ol <=> NADH + H+ + cis-3-Chloroallyl aldehyde  (cytosol)
   Genes: SO_2136 or SO_A0164 or SO_2477 or SO_1490

3. dichloromethane chloride lyase adding H2O chloride hydrolysing formaldehyde forming, EC 4.5.1.3
   H2O + Dichloromethane => Formaldehyde + 2 H+ + 2 Cl-  (cytosol)
   Genes: SO_3769 or SO_1329 or SO_4312 or SO_3778

Genes: SO_2136, SO_2477, SO_A0164, SO_1490, SO_3769, SO_1329, SO_4312, SO_3778